Reactions with no subsystem in Saccharomyces cerevisiae (part 1 of 3)
Subsystem of Saccharomyces cerevisiae_ActSeekN--2459.900716071449-2881.031673918169 (SandraCastilloPriego/CarveFungi), a genome-scale metabolic model of Saccharomyces cerevisiae. It holds 438 reactions and 194 genes.

reaction | equation | compartment | EC | gene rule | PMID
(1.1.1.86)_1 | (S)-2-acetyl-2-hydroxybutanoate + H+ + NADPH(4-) => (2R,3R)-2,3-dihydroxy-3-methylpentanoate + NADP(3-) | mitochondrion | 1.1.1.86 | NP_013459.1 | -
(1.14.13.-)_1 | 3-hexaprenyl-4-aminobenzoate + H+ + NADPH(4-) + dioxygen => 3-hexaprenyl-4,5-dihydroxybenzoate + H2O + NADP(3-) | mitochondrion | 1.14.13.- | - | -
methylsterol monooxygenase (1.14.18.9)_1 | 4alpha-methylzymosterol + 2 ferrocytochrome b5 + 2 H+ + dioxygen => 4alpha-hydroxymethyl-5alpha-cholesta-8,24-dien-3beta-ol + 2 ferricytochrome b5 + H2O | endoplasmic reticulum | 1.14.18.9 | - | -
methylsterol monooxygenase (1.14.18.9)_1 | 4alpha-hydroxymethyl-5alpha-cholesta-8,24-dien-3beta-ol + 2 ferrocytochrome b5 + 2 H+ + dioxygen => 4alpha-formyl-5alpha-cholesta-8,24-dien-3beta-ol + 2 ferricytochrome b5 + 2 H2O | endoplasmic reticulum | 1.14.18.9 | - | -
methylsterol monooxygenase (1.14.18.9)_1 | 4alpha-formyl-5alpha-cholesta-8,24-dien-3beta-ol + 2 ferrocytochrome b5 + H+ + dioxygen => 2 ferricytochrome b5 + H2O + 4alpha-carboxy-5alpha-cholesta-8,24-dien-3beta-ol | endoplasmic reticulum | 1.14.18.9 | - | -
sterol-4alpha-carboxylate 3-dehydrogenase (decarboxylating) (1.1.1.170)_1 | NADP(3-) + 4alpha-carboxy-5alpha-cholesta-8,24-dien-3beta-ol => CO2 + NADPH(4-) + zymosterone + H+ | endoplasmic reticulum | 1.1.1.170 | - | -
(1.14.13.70|1.14.14.154)_1 | 2 H+ + lanosterol + 3 NADPH(4-) + 3 dioxygen => 4,4-dimethyl-5alpha-cholesta-8,14,24-trien-3beta-ol + formate + 4 H2O + 3 NADP(3-) | endoplasmic reticulum | 1.14.13.70, 1.14.14.154 | - | -
4alpha-methylsterol monooxygenase (1.14.18.9|1.14.13.72)_1 | 4alpha-formyl-5alpha-cholesta-8,24-dien-3beta-ol + NADPH(4-) + dioxygen + H+ => H2O + NADP(3-) + 4alpha-carboxy-5alpha-cholesta-8,24-dien-3beta-ol | endoplasmic reticulum | 1.14.18.9, 1.14.13.72 | - | -
(1.3.1.93)_1 | (2E)-docosenoyl-CoA + H+ + NADPH(4-) => behenoyl-CoA(4-) + NADP(3-) | endoplasmic reticulum | 1.3.1.93 | - | -
very-long-chain acyl-CoA:malonyl-CoA C-acyltransferase (decarboxylating) (2.3.1.199)_1 | behenoyl-CoA(4-) + malonyl-CoA(5-) + H+ => 3-oxo-tetracosanoyl-CoA + CO2 + coenzyme A(4-) | endoplasmic reticulum | 2.3.1.199 | - | -
long-chain-fatty-acid---CoA ligase (6.2.1.3)_1 | ATP(4-) + coenzyme A(4-) + palmitate => AMP(2-) + palmitoyl-CoA(4-) + diphosphate(3-) | endoplasmic reticulum | 6.2.1.3 | - | -
(1.3.1.93)_1 | H+ + NADPH(4-) + (2E)-tetracosenoyl-CoA => NADP(3-) + tetracosanoyl-CoA | endoplasmic reticulum | 1.3.1.93 | - | -
methylsterol monooxygenase (1.14.18.9)_1 | 4alpha-hydroxymethyl-4beta-methyl-5alpha-cholesta-8,24-dien-3beta-ol + 2 ferrocytochrome b5 + 2 H+ + dioxygen => 4alpha-formyl-4beta-methyl-5alpha-cholesta-8,24-dien-3beta-ol + 2 ferricytochrome b5 + 2 H2O | endoplasmic reticulum | 1.14.18.9 | - | -
methylsterol monooxygenase (1.14.18.9)_1 | 4alpha-formyl-4beta-methyl-5alpha-cholesta-8,24-dien-3beta-ol + 2 ferrocytochrome b5 + H+ + dioxygen => 4beta-methylzymosterol-4alpha-carboxylate + 2 ferricytochrome b5 + H2O | endoplasmic reticulum | 1.14.18.9 | - | -
enoyl-[acyl-carrier-protein] reductase (NADPH) (1.3.1.10|1.3.1.39|1.3.1.104)_1 | NADPH(4-) + (2E)-decenoyl-[acp] => H+ + NADP(3-) + decanoyl-[acp] | mitochondrion | 1.3.1.10, 1.3.1.39, 1.3.1.104 | NP_009582.1 | -
enoyl-[acyl-carrier-protein] reductase (NADPH) (1.3.1.10|1.3.1.39|1.3.1.104)_1 | NADPH(4-) + (2E)-dodecenoyl-[acp] => H+ + NADP(3-) + dodecanoyl-[acp] | mitochondrion | 1.3.1.10, 1.3.1.39, 1.3.1.104 | NP_009582.1 | -
enoyl-[acyl-carrier-protein] reductase (NADPH) (1.3.1.10|1.3.1.39|1.3.1.104)_1 | NADPH(4-) + (2E)-tetradecenoyl-[acp] => H+ + NADP(3-) + tetradecanoyl-[acp] | mitochondrion | 1.3.1.10, 1.3.1.39, 1.3.1.104 | NP_009582.1 | -
enoyl-[acyl-carrier-protein] reductase (NADPH) (1.3.1.10|1.3.1.39|1.3.1.104)_1 | NADPH(4-) + (2E)-hexenoyl-[acp] => H+ + hexanoyl-[acp] + NADP(3-) | mitochondrion | 1.3.1.10, 1.3.1.39, 1.3.1.104 | NP_009582.1 | -
beta-ketoacyl synthetase (2.3.1.41)_1 | hexanoyl-[acp] + malonyl-[acp] => 3-oxo-octanoyl-[acp] + holo-[acp] + CO2 + 3 H+ | mitochondrion | 2.3.1.41, 2.3.1.85, 2.3.1.86, 2.3.1.179, 2.3.1.- | NP_010983.2 | -
enoyl-[acyl-carrier-protein] reductase (NADPH) (1.3.1.10|1.3.1.39|1.3.1.104)_1 | NADPH(4-) + (2E)-octenoyl-[acp] => H+ + NADP(3-) + octanoyl-[acp] | mitochondrion | 1.3.1.10, 1.3.1.39, 1.3.1.104 | NP_009582.1 | -
beta-ketoacyl synthetase (2.3.1.41)_1 | octanoyl-[acp] + malonyl-[acp] + H+ => 3-oxo-decanoyl-[acp] + holo-[acp] + CO2 | mitochondrion | 2.3.1.41, 2.3.1.85, 2.3.1.86, 2.3.1.179, 2.3.1.- | NP_010983.2 | -
enoyl-[acyl-carrier-protein] reductase (NADPH) (1.3.1.10|1.3.1.39|1.3.1.104)_1 | (2E)-butenoyl-[acp] + NADPH(4-) => butyryl-[acp] + H+ + NADP(3-) | mitochondrion | 1.3.1.10, 1.3.1.39, 1.3.1.104 | NP_009582.1 | -
dihydroorotate dehydrogenase, molecular oxygen can replace fumarate (1.3.98.1)_1 | (S)-dihydroorotate + dioxygen => hydrogen peroxide + orotate | cytosol | 1.3.98.1 | NP_012706.1 | -
very-long-chain acyl-CoA:malonyl-CoA C-acyltransferase (decarboxylating) (2.3.1.199)_1 | (2E)-icosanoyl-CoA + malonyl-CoA(5-) => 3-oxo-docosanoyl-CoA(4-) + CO2 + coenzyme A(4-) | endoplasmic reticulum | 2.3.1.199 | - | -
acyl-[acyl-carrier-protein]:malonyl-[acyl-carrier-protein] C-acyltransferase (decarboxylating) (2.3.1.41)_1 | malonyl-CoA(5-) + stearoyl-CoA(4-) + H+ => 3-oxo-icosanoyl-CoA(4-) + CO2 + coenzyme A(4-) | endoplasmic reticulum | 2.3.1.41, 2.3.1.85, 2.3.1.86, 2.3.1.179, 2.3.1.- | - | -
Acetyl-CoA:carnitine O-acetyltransferase (2.3.1.7)_1 | acetyl-CoA(4-) + L-carnitine => O-acetyl-L-carnitine + coenzyme A(4-) | peroxisome | 2.3.1.7 | - | -
medium-chain acyl-CoA ligase (6.2.1.1|6.2.1.2)_1 | ATP(4-) + coenzyme A(4-) + hexanoate => AMP(2-) + hexanoyl-CoA(4-) + diphosphate(3-) | peroxisome | 6.2.1.1, 6.2.1.2 | - | -
acyl-CoA hydrolase (3.1.2.2|3.1.2.20)_1 | H2O + hexanoyl-CoA(4-) => coenzyme A(4-) + H+ + hexanoate | peroxisome | 3.1.2.2, 3.1.2.20 | - | -
long-chain-fatty-acid:CoA ligase (AMP-forming) (6.2.1.3)_1 | ATP(4-) + coenzyme A(4-) + (3Z)-octenoate => AMP(2-) + (3Z)-octenoyl-CoA + diphosphate(3-) | peroxisome | 6.2.1.3 | - | -
long-chain-fatty-acid:CoA ligase (AMP-forming) (6.2.1.3)_1 | ATP(4-) + coenzyme A(4-) + (9Z,12Z,15Z)-alpha-linolenate + 2 H+ => AMP(2-) + (9Z,12Z,15Z)-alpha-linolenoyl-CoA + diphosphate(3-) | peroxisome | 6.2.1.3 | - | -
acyl-CoA hydrolase (3.1.2.2|3.1.2.20)_1 | H2O + (9Z,12Z,15Z)-alpha-linolenoyl-CoA => coenzyme A(4-) + 3 H+ + (9Z,12Z,15Z)-alpha-linolenate | peroxisome | 3.1.2.2, 3.1.2.20 | - | -
long-chain-fatty-acid:CoA ligase (AMP-forming) (6.2.1.3)_1 | ATP(4-) + coenzyme A(4-) + (9Z,12Z)-linoleate => AMP(2-) + (9Z,12Z)-linoleoyl-CoA + diphosphate(3-) | peroxisome | 6.2.1.3 | - | -
acyl-CoA thioesterase (3.1.2.2|3.1.2.20)_1 | H2O + (9Z,12Z)-linoleoyl-CoA => coenzyme A(4-) + H+ + (9Z,12Z)-linoleate | peroxisome | 3.1.2.2, 3.1.2.20 | - | -
long-chain-fatty-acid:CoA ligase (AMP-forming) (6.2.1.3)_1 | ATP(4-) + coenzyme A(4-) + (9Z)-oleate => AMP(2-) + (9Z)-oleoyl-CoA + diphosphate(3-) + H+ | peroxisome | 6.2.1.3 | - | -
oleoyl-CoA hydrolase (3.1.2.2|3.1.2.20)_1 | H2O + (9Z)-oleoyl-CoA => coenzyme A(4-) + (9Z)-oleate | peroxisome | 3.1.2.2, 3.1.2.20 | - | -
long-chain-fatty-acid:CoA ligase (AMP-forming) (6.2.1.3)_1 | ATP(4-) + coenzyme A(4-) + decanoate => AMP(2-) + decanoyl-CoA + diphosphate(3-) | peroxisome | 6.2.1.3 | - | -
acyl-CoA oxidase (1.3.3.6)_1 | decanoyl-CoA + dioxygen => (2E)-decenoyl-CoA + hydrogen peroxide | peroxisome | 1.3.3.6 | - | -
acyl-CoA hydrolase (3.1.2.2|3.1.2.20)_1 | H2O + decanoyl-CoA => coenzyme A(4-) + H+ + decanoate | peroxisome | 3.1.2.2, 3.1.2.20 | - | -
long-chain-fatty-acid:CoA ligase (AMP-forming) (6.2.1.3)_1 | ATP(4-) + coenzyme A(4-) + undecanoate => AMP(2-) + diphosphate(3-) + undecanoyl-CoA + 2 H+ | peroxisome | 6.2.1.3 | - | -
acyl-CoA hydrolase (3.1.2.2|3.1.2.20)_1 | undecanoyl-CoA + H2O + H+ => undecanoate + coenzyme A(4-) | peroxisome | 3.1.2.2, 3.1.2.20 | - | -
long-chain-fatty-acid:CoA ligase (AMP-forming) (6.2.1.3)_1 | ATP(4-) + coenzyme A(4-) + dodecanoate => AMP(2-) + dodecanoyl-CoA + diphosphate(3-) | peroxisome | 6.2.1.3 | - | -
acyl-CoA oxidase (1.3.3.6)_1 | dodecanoyl-CoA + dioxygen => (2E)-dodecenoyl-CoA + hydrogen peroxide + 2 H+ | peroxisome | 1.3.3.6 | - | -
acyl-CoA hydrolase (3.1.2.2|3.1.2.19|3.1.2.20)_1 | H2O + dodecanoyl-CoA => coenzyme A(4-) + H+ + dodecanoate | peroxisome | 3.1.2.2, 3.1.2.19, 3.1.2.20 | - | -
long-chain-fatty-acid:CoA ligase (AMP-forming) (6.2.1.3)_1 | ATP(4-) + coenzyme A(4-) + tridecanoate => AMP(2-) + diphosphate(3-) + tridecanoyl-CoA | peroxisome | 6.2.1.3 | - | -
acyl-CoA hydrolase (3.1.2.2|3.1.2.20)_1 | tridecanoyl-CoA + H2O => tridecanoate + coenzyme A(4-) + H+ | peroxisome | 3.1.2.2, 3.1.2.20 | - | -
long-chain-fatty-acid:CoA ligase (AMP-forming) (6.2.1.3)_1 | ATP(4-) + coenzyme A(4-) + tetradecanoate => AMP(2-) + diphosphate(3-) + myristoyl-CoA(4-) | peroxisome | 6.2.1.3 | - | -
long-chain fatty-acyl-CoA hydrolase (3.1.2.2|3.1.2.20)_1 | H2O + myristoyl-CoA(4-) => coenzyme A(4-) + H+ + tetradecanoate | peroxisome | 3.1.2.2, 3.1.2.20 | - | -
long-chain-fatty-acid:CoA ligase (AMP-forming) (6.2.1.3)_1 | ATP(4-) + coenzyme A(4-) + pentadecanoate => AMP(2-) + diphosphate(3-) + pentadecanoyl-CoA | peroxisome | 6.2.1.3 | - | -
acyl-CoA hydrolase (3.1.2.2|3.1.2.20)_1 | pentadecanoyl-CoA + H2O => pentadecanoate + coenzyme A(4-) + H+ | peroxisome | 3.1.2.2, 3.1.2.20 | - | -
long-chain-fatty-acid---CoA ligase (6.2.1.3)_1 | ATP(4-) + coenzyme A(4-) + palmitate => AMP(2-) + palmitoyl-CoA(4-) + diphosphate(3-) | peroxisome | 6.2.1.3 | - | -
long-chain-fatty-acid---CoA ligase (6.2.1.3)_1 | ATP(4-) + coenzyme A(4-) + (9Z)-hexadecenoate => AMP(2-) + (9Z)-palmitoleoyl-CoA + diphosphate(3-) | peroxisome | 6.2.1.3 | - | -
palmitoyl-CoA hydrolase (3.1.2.2|3.1.2.20)_1 | H2O + (9Z)-palmitoleoyl-CoA => coenzyme A(4-) + H+ + (9Z)-hexadecenoate | peroxisome | 3.1.2.2, 3.1.2.20 | - | -
long-chain-fatty-acid---CoA ligase (6.2.1.3)_1 | ATP(4-) + coenzyme A(4-) + H+ + stearate => AMP(2-) + diphosphate(3-) + stearoyl-CoA(4-) | peroxisome | 6.2.1.3 | - | -
stearoyl-CoA hydrolase (3.1.2.2|3.1.2.20)_1 | H2O + stearoyl-CoA(4-) => coenzyme A(4-) + 2 H+ + stearate | peroxisome | 3.1.2.2, 3.1.2.20 | - | -
long-chain-fatty-acid---CoA ligase (6.2.1.3)_1 | ATP(4-) + behenate + coenzyme A(4-) => AMP(2-) + behenoyl-CoA(4-) + diphosphate(3-) | peroxisome | 6.2.1.3 | - | -
long-chain-fatty-acid---CoA ligase (6.2.1.3)_1 | ATP(4-) + coenzyme A(4-) + heptanoate => AMP(2-) + heptanoyl-CoA + diphosphate(3-) | peroxisome | 6.2.1.3 | - | -
acyl-CoA hydrolase (3.1.2.2|3.1.2.20)_1 | heptanoyl-CoA + H2O => heptanoate + coenzyme A(4-) + H+ | peroxisome | 3.1.2.2, 3.1.2.20 | - | -
long-chain-fatty-acid---CoA ligase (6.2.1.3)_1 | ATP(4-) + coenzyme A(4-) + octanoate => AMP(2-) + octanoyl-CoA(4-) + diphosphate(3-) | peroxisome | 6.2.1.3 | - | -
acyl-CoA oxidase (1.3.3.6)_1 | octanoyl-CoA(4-) + dioxygen => (2E)-octenoyl-CoA + hydrogen peroxide | peroxisome | 1.3.3.6 | - | -
acyl-CoA hydrolase (3.1.2.2|3.1.2.20)_1 | H2O + octanoyl-CoA(4-) => coenzyme A(4-) + H+ + octanoate | peroxisome | 3.1.2.2, 3.1.2.20 | - | -
long-chain-fatty-acid---CoA ligase (6.2.1.3)_1 | ATP(4-) + coenzyme A(4-) + nooate => AMP(2-) + nooyl-CoA + diphosphate(3-) | peroxisome | 6.2.1.3 | - | -
acyl-CoA hydrolase (3.1.2.2|3.1.2.20)_1 | nooyl-CoA + H2O => nooate + coenzyme A(4-) + H+ | peroxisome | 3.1.2.2, 3.1.2.20 | - | -
Decenoyl-CoA trasnport_1 | (3Z)-decenoyl-CoA + 2 H+ <=> 3Z-decenoic acid + coenzyme A(4-) | peroxisome | 3.1.2.2 | - | -
(3E)-dodecenoyl-CoA trasnport_1 | (3E)-dodecenoyl-CoA <=> (E)-3-dodecenoic acid + coenzyme A(4-) | peroxisome | 3.1.2.2 | - | -
mannosyl transferase (2.4.1.-)_1 | dolichyl D-mannosyl phosphate => dolichyl phosphate + Mannan | endoplasmic reticulum | 2.4.1.- | - | -
Mannosyl phosphorylinositol ceramide synthase (2.4.1.-)_1 | GDP-alpha-D-mannose(2-) + inositol phosphorylceramide, ceramide-3 (26C) => GDP(3-) + H+ + mannose-inositol phosphorylceramide, ceramide-3 (26C) | cytosol | 2.4.1.- | - | -
phospholipase C-type activity (3.1.4.3)_1 | H2O + mannose-inositol phosphorylceramide, ceramide-3 (26C) => ceramide C (C26) + D-mannose inositol phosphate 1 | cytosol | 3.1.4.- | - | -
N-Acylsphingosine amidohydrolase (3.5.1.23)_1 | ceramide C (C26) + H2O => sphingosine(1+) + cerotate | cytosol | 3.5.1.23 | NP_009742.1 | -
long-chain-fatty-acid---CoA ligase (6.2.1.3)_1 | ATP(4-) + coenzyme A(4-) + cerotate => AMP(2-) + hexacosanoyl-CoA + diphosphate(3-) | cytosol | 6.2.1.3 | NP_010931.3 or NP_012257.1 or NP_013974.1 or NP_014962.3 | -
5'-nucleotidase_1 | AMP(2-) + H2O => adenosine + phosphate | cytosol | 3.1.3.5, 3.1.3.99 | NP_014798.3 or NP_009652.2 | -
purine-nucleoside phosphorylase (2.4.2.1)_1 | adenosine + phosphate <=> adenine + alpha-D-ribose 1-phosphate(2-) | cytosol | 2.4.2.1 | NP_013310.1 | -
Decenoyl-CoA trasnport_1 | 3Z-decenoic acid + coenzyme A(4-) + ATP(4-) <=> (3Z)-decenoyl-CoA + AMP(2-) + diphosphate(3-) + H+ | cytosol | 6.2.1.3 | NP_010931.3 or NP_012257.1 or NP_013974.1 or NP_014962.3 or NP_014724.1 or NP_013015.1 | -
(3E)-dodecenoyl-CoA trasnport_1 | (E)-3-dodecenoic acid + coenzyme A(4-) + ATP(4-) <=> (3E)-dodecenoyl-CoA + AMP(2-) + diphosphate(3-) | cytosol | 6.2.1.3 | NP_010931.3 or NP_012257.1 or NP_013974.1 or NP_014962.3 or NP_014724.1 or NP_013015.1 | -
(2E,4Z)-tetradecadienoyl-CoA transport_1 | 2E,4E-tetradecadienoic acid + coenzyme A(4-) + ATP(4-) <=> (2E,4Z)-tetradecadienoyl-CoA + AMP(2-) + diphosphate(3-) + H+ | cytosol | - | - | -
(2E,4Z)-tetradecadienoyl-CoA transport_1 | (2E,4Z)-tetradecadienoyl-CoA <=> 2E,4E-tetradecadienoic acid | cytosol | - | - | -
(2E)-3-methylbutenoyl-CoA trasnport_1 | (E)-2-methylbut-2-enoic acid + coenzyme A(4-) + ATP(4-) <=> (2E)-3-methylbutenoyl-CoA + AMP(2-) + diphosphate(3-) + H+ | cytosol | 6.2.1.3 | NP_010931.3 or NP_012257.1 or NP_013974.1 or NP_014962.3 or NP_014724.1 or NP_013015.1 | -
biosynthesis of (E)-2-methylbut-2-enoic acid- step 3_1 | (2E)-3-methylbutenoyl-CoA + H2O => (E)-2-methylbut-2-enoic acid + coenzyme A(4-) | cytosol | 3.1.2.18 | - | -
medium-chain acyl-CoA ligase (6.2.1.1|6.2.1.2)_1 | ATP(4-) + coenzyme A(4-) + hexanoate => AMP(2-) + hexanoyl-CoA(4-) + diphosphate(3-) | cytosol | 6.2.1.1, 6.2.1.2 | NP_009347.1 or NP_013254.1 | -
acyl-CoA hydrolase (3.1.2.2|3.1.2.20)_1 | H2O + hexanoyl-CoA(4-) => coenzyme A(4-) + H+ + hexanoate | cytosol | 3.1.2.2, 3.1.2.20 | NP_014724.1 or NP_013015.1 | -
long-chain-fatty-acid:CoA ligase (AMP-forming) (6.2.1.3)_1 | ATP(4-) + coenzyme A(4-) + (3Z)-octenoate => AMP(2-) + (3Z)-octenoyl-CoA + diphosphate(3-) | cytosol | 6.2.1.3 | NP_010931.3 or NP_012257.1 or NP_013974.1 or NP_014962.3 | -
long-chain-fatty-acid:CoA ligase (AMP-forming) (6.2.1.3)_1 | ATP(4-) + coenzyme A(4-) + (9Z,12Z,15Z)-alpha-linolenate + 2 H+ => AMP(2-) + (9Z,12Z,15Z)-alpha-linolenoyl-CoA + diphosphate(3-) | cytosol | 6.2.1.3 | NP_010931.3 or NP_012257.1 or NP_013974.1 or NP_014962.3 | -
acyl-CoA hydrolase (3.1.2.2|3.1.2.20)_1 | H2O + (9Z,12Z,15Z)-alpha-linolenoyl-CoA => coenzyme A(4-) + 3 H+ + (9Z,12Z,15Z)-alpha-linolenate | cytosol | 3.1.2.2, 3.1.2.20 | NP_014724.1 or NP_013015.1 | -
long-chain-fatty-acid:CoA ligase (AMP-forming) (6.2.1.3)_1 | ATP(4-) + coenzyme A(4-) + (9Z,12Z)-linoleate => AMP(2-) + (9Z,12Z)-linoleoyl-CoA + diphosphate(3-) | cytosol | 6.2.1.3 | NP_010931.3 or NP_012257.1 or NP_013974.1 or NP_014962.3 | -
acyl-CoA thioesterase (3.1.2.2|3.1.2.20)_1 | H2O + (9Z,12Z)-linoleoyl-CoA => coenzyme A(4-) + H+ + (9Z,12Z)-linoleate | cytosol | 3.1.2.2, 3.1.2.20 | NP_014724.1 or NP_013015.1 | -
long-chain-fatty-acid:CoA ligase (AMP-forming) (6.2.1.3)_1 | ATP(4-) + coenzyme A(4-) + (9Z)-oleate => AMP(2-) + (9Z)-oleoyl-CoA + diphosphate(3-) + H+ | cytosol | 6.2.1.3 | NP_010931.3 or NP_012257.1 or NP_013974.1 or NP_014962.3 | -
oleoyl-CoA hydrolase (3.1.2.2|3.1.2.20)_1 | H2O + (9Z)-oleoyl-CoA => coenzyme A(4-) + (9Z)-oleate | cytosol | 3.1.2.2, 3.1.2.20 | NP_014724.1 or NP_013015.1 | -
medium-chain acyl-CoA ligase (6.2.1.1|6.2.1.2)_1 | ATP(4-) + butyrate + coenzyme A(4-) => AMP(2-) + butyryl-CoA(4-) + diphosphate(3-) | cytosol | 6.2.1.1, 6.2.1.2 | NP_009347.1 or NP_013254.1 | -
acyl-CoA hydrolase (3.1.2.2|3.1.2.20)_1 | H2O + butyryl-CoA(4-) => coenzyme A(4-) + H+ + butyrate | cytosol | 3.1.2.2, 3.1.2.20 | NP_014724.1 or NP_013015.1 | -
long-chain-fatty-acid:CoA ligase (AMP-forming) (6.2.1.3)_1 | ATP(4-) + coenzyme A(4-) + decanoate => AMP(2-) + decanoyl-CoA + diphosphate(3-) | cytosol | 6.2.1.3 | NP_010931.3 or NP_012257.1 or NP_013974.1 or NP_014962.3 | -
acyl-CoA hydrolase (3.1.2.2|3.1.2.20)_1 | H2O + decanoyl-CoA => coenzyme A(4-) + H+ + decanoate | cytosol | 3.1.2.2, 3.1.2.20 | NP_014724.1 or NP_013015.1 | -
long-chain-fatty-acid:CoA ligase (AMP-forming) (6.2.1.3)_1 | ATP(4-) + coenzyme A(4-) + undecanoate => AMP(2-) + diphosphate(3-) + undecanoyl-CoA + 2 H+ | cytosol | 6.2.1.3 | NP_010931.3 or NP_012257.1 or NP_013974.1 or NP_014962.3 | -
acyl-CoA hydrolase (3.1.2.2|3.1.2.20)_1 | undecanoyl-CoA + H2O + H+ => undecanoate + coenzyme A(4-) | cytosol | 3.1.2.2, 3.1.2.20 | NP_014724.1 or NP_013015.1 | -
long-chain-fatty-acid:CoA ligase (AMP-forming) (6.2.1.3)_1 | ATP(4-) + coenzyme A(4-) + dodecanoate => AMP(2-) + dodecanoyl-CoA + diphosphate(3-) | cytosol | 6.2.1.3 | NP_010931.3 or NP_012257.1 or NP_013974.1 or NP_014962.3 | -
acyl-CoA hydrolase (3.1.2.2|3.1.2.19|3.1.2.20)_1 | H2O + dodecanoyl-CoA => coenzyme A(4-) + H+ + dodecanoate | cytosol | 3.1.2.2, 3.1.2.19, 3.1.2.20 | NP_014724.1 or NP_013015.1 | -
long-chain-fatty-acid:CoA ligase (AMP-forming) (6.2.1.3)_1 | ATP(4-) + coenzyme A(4-) + tridecanoate => AMP(2-) + diphosphate(3-) + tridecanoyl-CoA | cytosol | 6.2.1.3 | NP_010931.3 or NP_012257.1 or NP_013974.1 or NP_014962.3 | -
long-chain-fatty-acid:CoA ligase (AMP-forming) (6.2.1.3)_1 | ATP(4-) + coenzyme A(4-) + tetradecanoate => AMP(2-) + diphosphate(3-) + myristoyl-CoA(4-) | cytosol | 6.2.1.3 | NP_010931.3 or NP_012257.1 or NP_013974.1 or NP_014962.3 | -
long-chain fatty-acyl-CoA hydrolase (3.1.2.2|3.1.2.20)_1 | H2O + myristoyl-CoA(4-) => coenzyme A(4-) + H+ + tetradecanoate | cytosol | 3.1.2.2, 3.1.2.20 | NP_014724.1 or NP_013015.1 | -
long-chain-fatty-acid---CoA ligase (6.2.1.3)_1 | ATP(4-) + coenzyme A(4-) + palmitate => AMP(2-) + palmitoyl-CoA(4-) + diphosphate(3-) | cytosol | 6.2.1.3 | NP_010931.3 or NP_012257.1 or NP_013974.1 or NP_014962.3 | -
artificial_1 | 0.5665 (9Z)-palmitoleoyl-CoA + 0.2503 (9Z)-oleoyl-CoA + 0.1533 palmitoyl-CoA(4-) + 0.0184 stearoyl-CoA(4-) + 0.0115 myristoyl-CoA(4-) => acyl-CoA | cytosol | - | - | -
long-chain-fatty-acid---CoA ligase (6.2.1.3)_1 | ATP(4-) + coenzyme A(4-) + (9Z)-hexadecenoate => AMP(2-) + (9Z)-palmitoleoyl-CoA + diphosphate(3-) | cytosol | 6.2.1.3 | NP_010931.3 or NP_012257.1 or NP_013974.1 or NP_014962.3 | -
palmitoyl-CoA hydrolase (3.1.2.2|3.1.2.20)_1 | H2O + (9Z)-palmitoleoyl-CoA => coenzyme A(4-) + H+ + (9Z)-hexadecenoate | cytosol | 3.1.2.2, 3.1.2.20 | NP_014724.1 or NP_013015.1 | -
long-chain-fatty-acid---CoA ligase (6.2.1.3)_1 | ATP(4-) + coenzyme A(4-) + H+ + stearate => AMP(2-) + diphosphate(3-) + stearoyl-CoA(4-) | cytosol | 6.2.1.3 | NP_010931.3 or NP_012257.1 or NP_013974.1 or NP_014962.3 | -
long-chain-fatty-acid---CoA ligase (6.2.1.3)_1 | ATP(4-) + coenzyme A(4-) + lignocerate => AMP(2-) + diphosphate(3-) + tetracosanoyl-CoA | cytosol | 6.2.1.3 | NP_010931.3 or NP_012257.1 or NP_013974.1 or NP_014962.3 | -
long-chain-fatty-acid---CoA ligase (6.2.1.3)_1 | ATP(4-) + coenzyme A(4-) + heptanoate => AMP(2-) + heptanoyl-CoA + diphosphate(3-) | cytosol | 6.2.1.3 | NP_010931.3 or NP_012257.1 or NP_013974.1 or NP_014962.3 | -
acyl-CoA hydrolase (3.1.2.2|3.1.2.20)_1 | heptanoyl-CoA + H2O => heptanoate + coenzyme A(4-) + H+ | cytosol | 3.1.2.2, 3.1.2.20 | NP_014724.1 or NP_013015.1 | -
long-chain-fatty-acid---CoA ligase (6.2.1.3)_1 | ATP(4-) + coenzyme A(4-) + octanoate => AMP(2-) + octanoyl-CoA(4-) + diphosphate(3-) | cytosol | 6.2.1.3 | NP_010931.3 or NP_012257.1 or NP_013974.1 or NP_014962.3 | -
acyl-CoA hydrolase (3.1.2.2|3.1.2.20)_1 | H2O + octanoyl-CoA(4-) => coenzyme A(4-) + H+ + octanoate | cytosol | 3.1.2.2, 3.1.2.20 | NP_014724.1 or NP_013015.1 | -
long-chain-fatty-acid---CoA ligase (6.2.1.3)_1 | ATP(4-) + coenzyme A(4-) + nooate => AMP(2-) + nooyl-CoA + diphosphate(3-) | cytosol | 6.2.1.3 | NP_010931.3 or NP_012257.1 or NP_013974.1 or NP_014962.3 | -
acyl-CoA hydrolase (3.1.2.2|3.1.2.20)_1 | nooyl-CoA + H2O => nooate + coenzyme A(4-) + H+ | cytosol | 3.1.2.2, 3.1.2.20 | NP_014724.1 or NP_013015.1 | -
(2.3.1.7)_1 | L-carnitine + propionyl-CoA(4-) <=> coenzyme A(4-) + O-propanoylcarnitine | cytosol | 2.3.1.7 | NP_009420.1 or NP_010941.1 | -
BIOMASS - artificial_1 | 0.253 (1->3)-beta-D-glucan 1 g [cytosol] + 0.048 ash 1 g [cytosol] + 60 ATP(4-) [cytosol] + 0.01 chitin 1 g [cytosol] + 0.005 DNA 1 g [cytosol] + 0.1 glycogen 1 g [cytosol] + 60 H2O [cytosol] + 0.07 Mannan [cytosol] + 0.075 lipid [cytosol] + 0.36 protein [cytosol] + 0.058 RNA 1 g [cytosol] + 0.001 sterol [endoplasmic reticulum] + 0.015 Trehalose 1 g [cytosol] + 0.0001 ferricytochrome c [cytosol] + 0.0001 ferrocytochrome c [cytosol] + 0.0001 retinoate [cytosol] + 0.0001 thiamine(+) triphosphate(4-) [cytosol] + 0.0001 riboflavin(1-) [cytosol] + 0.0001 biotinate [cytosol] + 0.0001 ubiquinone-6 [mitochondrion] + 0.0001 coenzyme A(4-) [cytosol] + 0.0001 (6S)-5,6,7,8-tetrahydrofolate [cytosol] => 60 ADP(3-) [cytosol] + biomass 1 gDCW [cytosol] + 60 H+ [cytosol] + 60 phosphate [cytosol] | several | - | - | -
acetyl-CoA transferase (2.8.3.-)_1 | acetate + myristoyl-CoA(4-) <=> acetyl-CoA(4-) + tetradecanoate | cytosol | 2.8.3.- | - | -
Acetyl-CoA:carnitine O-acetyltransferase (2.3.1.7)_1 | acetyl-CoA(4-) + L-carnitine => O-acetyl-L-carnitine + coenzyme A(4-) | cytosol | 2.3.1.7 | NP_009420.1 or NP_010941.1 | -
Acetyl-CoA:alcohol O-acetyltransferase (2.3.1.84)_1 | acetyl-CoA(4-) + ethanol => ethyl acetate + coenzyme A(4-) | cytosol | 2.3.1.84, 2.3.1.268 | NP_015230.1 or NP_009736.3 | -
isoamyl acetate esterification (2.3.1.84)_1 | acetyl-CoA(4-) + isoamylol => coenzyme A(4-) + isoamyl acetate | cytosol | 2.3.1.84 | NP_015230.1 or NP_009736.3 | -
3.1.1.112_1 | isoamyl acetate + H2O => isoamylol + acetate + H+ | cytosol | 3.1.1.112 | NP_014769.3 | -
lysyl oxidase (3.5.1.98)_1 | N(6)-acetyl-L-lysine + H2O <=> acetate + L-lysinium | cytosol | 3.5.1.98 | NP_009490.1 or NP_014377.1 or NP_014069.1 or NP_015393.1 or NP_015209.1 or NP_011321.1 | -
benzyl-acetate esterase, c_1 | acetate + H+ + benzyl alcohol <=> H2O + benzyl acetate | cytosol | 3.1.-.- | - | -
artificial_1 | L-lysinium + protein <=> protein-L-lysine | cytosol | - | - | -
2-methylbutyl acetate esterification (2.3.1.84)_1 | 2-methylbutan-1-ol + acetyl-CoA(4-) => 2-methylbutyl acetate + coenzyme A(4-) | cytosol | 2.3.1.84 | NP_015230.1 or NP_009736.3 | -
isobutyl acetate esterification (2.3.1.84)_1 | acetyl-CoA(4-) + isobutanol => coenzyme A(4-) + isobutyl acetate | cytosol | 2.3.1.84 | NP_015230.1 or NP_009736.3 | -
isobutyl acetate-hydrolyzing esterase_1 | H2O + isobutyl acetate => acetate + H+ + isobutanol | cytosol | 3.1.-.- | - | -
2.3.1.271_1 | acetyl-CoA(4-) + L-glutamic 5-semialdehyde zwitterion => coenzyme A(4-) + N-acetyl-L-glutamate 5-semialdehyde | cytosol | 2.3.1.271 | - | -
ceramide-4 synthase (26C)_1 | ceramide C (C26) + H+ + NADPH(4-) + dioxygen => ceramide D (C26) + H2O + NADP(3-) | cytosol | 1.-.-.- | - | -
inositol phosphorylceramide synthase (2.7.1.-)_1 | ceramide D (C26) + 1-phosphatidyl-1D-myo-inositol(1-) => inositol phosphorylceramide, ceramide-4 (26C) + 1,2-diacyl-sn-glycerol | cytosol | 2.7.1.- | - | -
triacylglycerol lipase (3.1.1.3)_1 | 1,2-diacyl-sn-glycerol + H2O => 2-monoglyceride + fatty acid | cytosol | 3.1.1.3 | NP_010343.1 or NP_009994.2 or NP_012641.2 | -
artificial_1 | 2-monoglyceride <=> 1-acylglycerol | cytosol | - | - | -
artificial_1 | fatty acid => 0.1533 palmitate + 0.5665 (9Z)-hexadecenoate + 0.0184 stearate + 0.2503 (9Z)-oleate + 0.0115 tetradecanoate | cytosol | - | - | -
palmitate [cytoplasm] SLIME rxn_1 | palmitate => 0.25542 fatty acid backbone + 0.25643 chain | cytosol | - | - | -
lipid chain pseudoreaction_1 | 0.0427887 chain => lipid chain | cytosol | - | - | -
lipid pseudoreaction - merge_1 | lipid backbone + lipid chain => lipid | cytosol | - | - | -
lipid backbone pseudoreaction_1 | 0.00676 1-phosphatidyl-1D-myo-inositol backbone + 0.00145 fatty acid backbone + 0.00583 phosphatidyl-L-serine backbone + 0.02524 phosphatidylcholine backbone + 0.00678 phosphatidylethanolamine backbone + 0.00671 triglyceride backbone + 0.00178 cardiolipin backbone + 0.0004 inositol-P-ceramide backbone + 0.0002 mannosylinositol phosphorylceramide backbone + 0.0001 ceramide backbone + 0.0005 ergosterol ester backbone => lipid backbone | cytosol | - | - | -
stearate [cytoplasm] SLIME rxn_1 | stearate => 0.28347 fatty acid backbone + 0.28448 chain | cytosol | - | - | -
inositol-P-ceramide D (C26)  SLIME rxn_1 | inositol phosphorylceramide, ceramide-4 (26C) => 0.97032 inositol-P-ceramide backbone + 0.68118 chain | cytosol | - | - | -
L-allo-threonine:NADP+ 3-oxidoreductase (1.1.1.381)_1 | L-allothreonine + NADP(3-) => L-2-amino-3-oxobutanoic acid zwitterion + H+ + NADPH(4-) | cytosol | 1.1.1.381 | NP_013953.1 | -
erythrose reductase (1.1.1.21)_1 | D-erythrose + H+ + NADPH(4-) => erythritol + NADP(3-) | cytosol | 1.1.1.21 | NP_011972.1 | -
L-allo-threonine:NADP+ 3-oxidoreductase (decarboxylating)(1.1.1.381)_1 | L-allothreonine + NADP(3-) => ammonioacetone + CO2 + NADPH(4-) + H+ | cytosol | 1.1.1.381 | NP_013953.1 | -
3-Methylbutanol:NADP oxidoreductase(1.1.1.265)_1 | 3-methylbutanal + H+ + NADPH(4-) => isoamylol + NADP(3-) | cytosol | 1.1.1.265 | NP_011358.3 | -
D-Arabinose:NADP+ 1-oxidoreductase (1.1.1.117)_1 | D-arabinose + NADP(3-) => D-arabinono-1,4-lactone + H+ + NADPH(4-) | cytosol | 1.1.1.117 | NP_009707.3 | -
3-Methylbutanol:NADP oxidoreductase (1.1.1.265)_1 | 2-Methylbutanal + H+ + NADPH(4-) => isoamylol + NADP(3-) | cytosol | 1.1.1.265 | NP_011358.3 | -
(1.1.1.90)_1 | benzyl alcohol + NADP(3-) => benzaldehyde + H+ + NADPH(4-) | cytosol | 1.1.1.90 | NP_009703.3 | -
(1.14.13.91)_1 | trans-cinnamate(1-) + H+ + NADPH(4-) + dioxygen => trans-4-coumarate(1-) + H2O + NADP(3-) | cytosol | 1.14.13.91 | - | -